PlantCoreMetabolism v1.3.0 (ljs1002/Cannell-et-al-Marchantia-carbon-conversion-efficiency): valine biosynthesis
Organism: an organism or community that the file does not name
5 reactions.

1. BRANCHED-CHAINAMINOTRANSFERVAL-RXN:Branched-chain amino acid aminotransferase (BRANCHED_CHAINAMINOTRANSFERVAL_RXN_m), EC 2.6.1.42
   L-Valine + 2-KETOGLUTARATE <-> 2-KETO-ISOVALERATE + L-Glutamate  (mitochondrion)

2. BRANCHED-CHAINAMINOTRANSFERVAL-RXN:Branched-chain amino acid aminotransferase (BRANCHED_CHAINAMINOTRANSFERVAL_RXN_p), EC 2.6.1.42
   2-KETOGLUTARATE + L-Valine <-> 2-KETO-ISOVALERATE + L-Glutamate  (plastid)

3. ACETOLACTSYN-RXN:Acetolactate synthase (ACETOLACTSYN_RXN_p), EC 2.2.1.6
   2 Pyruvate + H+ -> 2-ACETO-LACTATE + CARBON-DIOXIDE  (plastid)

4. ACETOLACTREDUCTOISOM-RXN:Ketol-acid reductoisomerase (ACETOLACTREDUCTOISOM_RXN_p), EC 1.1.1.86
   H+ + NADPH + 2-ACETO-LACTATE -> DIOH_ISOVALERATE + NADP  (plastid)

5. DIHYDROXYISOVALDEHYDRAT-RXN:Dihydroxy-acid dehydratase (DIHYDROXYISOVALDEHYDRAT_RXN_p), EC 4.2.1.9
   DIOH_ISOVALERATE -> H2O + 2-KETO-ISOVALERATE  (plastid)